One subsystem of SRR9222513.asm1 (Gibbons-Lab/2021_microbiome_course_data), a genome-scale metabolic model of an organism or community that the file does not name: 7 reactions and 5 genes.
The model file names no subsystems; reactions are grouped by the subsystem or pathway that their identifiers have in BiGG, VMH, KEGG or MetaCyc, so a group may be only a fragment of its pathway.

1. CHOLD3
   Choline + NADP+ => Betaine aldehyde + H+ + NADPH  (cytosol)
   Genes: k141_127_3 or k141_2_28

2. BEF
   Betaine aldehyde + FAD + H2O => FADH2 + Glycine betaine + H+  (cytosol)

3. Glycine-cleavage complex, EC 1.4.4.2
   Glycine + H+ + Lipoylprotein S2X => S Aminomethyldihydrolipoylprotein CH6NS2X + CO2  (cytosol)
   Genes: k141_182_41
   KEGG R03425; MetaNetX MNXR100067

4. 2-Oxobutanoate dehydrogenase, cytosolic
   2-Oxobutanoate + CoA + NAD+ => CO2 + NADH + Propanoyl-CoA  (cytosol)
   Genes: k141_182_41
   Rhea 33223, 33224; MetaNetX MNXR102133

5. SERDA
   L-Serine => 2-aminoprop-2-enoate + H2O + H+  (cytosol)
   Genes: k141_145_15

6. APDH
   2-aminoprop-2-enoate + H2O + H+ => Ammonium + Pyruvate  (cytosol)

7. L-serine ammonia-lyase, EC 4.3.1.15, 4.3.1.17, 4.3.1.19
   L-Serine => H+ + Ammonia + Pyruvate  (cytosol)
   Genes: k141_14_44
   Rhea 19169, 19170; KEGG R00220, R00223; MetaNetX MNXR104339

Genes: k141_127_3, k141_2_28, k141_182_41, k141_145_15, k141_14_44

Subsystem: Glycine, serine and threonine metabolism